Organism: Rattus norvegicus
Category: Metabolite Pathway / Metabolic

Steps:
1. NADH + Dihydroxyacetone phosphate + Hydrogen Ion => NAD + Glycerol 3-phosphate; catalysed by Glycerol-3-phosphate dehydrogenase [NAD(+)], cytoplasmic (Gpd1l)
2. Myristoleoyl-CoA + Glycerol 3-phosphate => Coenzyme A + LPA(14:1(9Z)/0:0); catalysed by Glycerol-3-phosphate acyltransferase 2, mitochondrial (Gpat2)
3. Transport: LPA(14:1(9Z)/0:0) [Mitochondrial Outer Membrane] => LPA(14:1(9Z)/0:0) [Endoplasmic Reticulum Membrane]
4. gamma-Linolenoyl-CoA + LPA(14:1(9Z)/0:0) => Coenzyme A + PA(14:1(9Z)/18:3(6Z,9Z,12Z)); catalysed by 1-acylglycerol-3-phosphate O-acyltransferase 1
5. Water + PA(14:1(9Z)/18:3(6Z,9Z,12Z)) => DG(14:1(9Z)/18:3(6Z,9Z,12Z)/0:0) + Phosphate; catalysed by Lipin 2
6. DG(14:1(9Z)/18:3(6Z,9Z,12Z)/0:0) + Docosanoyl-CoA => Coenzyme A + TG(14:1(9Z)/18:3(6Z,9Z,12Z)/22:0); catalysed by Diacylglycerol O-acyltransferase (Dgat1)

Linked pathways:
Glycolysis via Dihydroxyacetone phosphate

Proteins:
Glycerol-3-phosphate dehydrogenase [NAD(+)] (Gpd1l, D3ZAP9); Glycerol-3-phosphate acyltransferase 2, mitochondrial (Gpat2, D3ZI76); 1-acylglycerol-3-phosphate O-acyltransferase 1; Lipin 2; Diacylglycerol O-acyltransferase 1 (Dgat1, Q9ERM3)

Metabolites:
Coenzyme A; DG(14:1(9Z)/18:3(6Z,9Z,12Z)/0:0); Dihydroxyacetone phosphate; Docosanoyl-CoA; Glycerol 3-phosphate; Hydrogen Ion; LPA(14:1(9Z)/0:0); Myristoleoyl-CoA; NAD; NADH; PA(14:1(9Z)/18:3(6Z,9Z,12Z)); Phosphate; TG(14:1(9Z)/18:3(6Z,9Z,12Z)/22:0); Water; gamma-Linolenoyl-CoA

Description:
A triglyceride (TG, triacylglycerol, TAG, or triacylglyceride) is an ester derived from glycerol and three fatty acids. Triglycerides are the main constituents of body fat in humans and other animals, as well as vegetable fat. They are also present in the blood to enable the bidirectional transference of adipose fat and blood glucose from the liver, and are a major component of human skin oils (Wikipedia). De novo biosynthesis of triglycerides is also known as the phosphatidic acid pathway, and it is mainly associated with the liver and adipose tissue. All membrane-localized enzymes are coloured dark green in the image. First, dihydroxyacetone phosphate (or glycerone phosphate) from glycolysis is used by the cytosolic enzyme glycerol-3-phosphate dehydrogenase [NAD(+)] to synthesize sn-glycerol 3-phosphate. Second, the mitochondrial outer membrane enzyme glycerol-3-phosphate acyltransferase esterifies an acyl-group to the sn-1 position of sn-glycerol 3-phosphate to form 1-acyl-sn-glycerol 3-phosphate (lysophosphatidic acid or LPA). The next three steps are localized to the endoplasmic reticulum membrane. The enzyme 1-acyl-sn-glycerol-3-phosphate acyltransferase converts LPA into phosphatidic acid (1,2-diacyl-sn-glycerol 3-phosphate) by esterifying an acyl-group to the sn-2 position of the glycerol backbone. Next, magnesium-dependent phosphatidate phosphatase catalyzes the conversion of phosphatidic acid into diacylglycerol. Last, the enzyme diacylglycerol O-acyltransferase synthesizes triacylglycerol from diacylglycerol and a fatty acyl-CoA.

References:
PMID 15057822, PMID 22673903

Pathway: De Novo Triacylglycerol Biosynthesis TG(14:1(9Z)/18:3(6Z,9Z,12Z)/22:0) (SMP0088557, PW089576)